# Cardiolipin Biosynthesis CL(i-13:0/18:2(9Z,11Z)/18:2(9Z,11Z)/a-25:0) (SMP0054943, PW055851)

Organism: Homo sapiens
Category: Disease

## Description
Cardiolipin (CL) is an important component of the inner mitochondrial membrane where it constitutes about 20% of the total lipid composition. It is essential for the optimal function of numerous enzymes that are involved in mitochondrial energy metabolism. (Wikipedia) Cardiolipin biosynthesis occurs mainly in the mitochondria, but there also exists an alternative synthesis route for CDP-diacylglycerol that takes place in the endoplasmic reticulum. This second route may supplement this pathway. All membrane-localized enzymes are coloured dark green in the image. First, dihydroxyacetone phosphate (or glycerone phosphate) from glycolysis is used by the cytosolic enzyme glycerol-3-phosphate dehydrogenase [NAD(+)] to synthesize sn-glycerol 3-phosphate. Second, the mitochondrial outer membrane enzyme glycerol-3-phosphate acyltransferase esterifies an acyl-group to the sn-1 position of sn-glycerol 3-phosphate to form 1-acyl-sn-glycerol 3-phosphate (lysophosphatidic acid or LPA). Third, the enzyme 1-acyl-sn-glycerol-3-phosphate acyltransferase converts LPA into phosphatidic acid (PA or 1,2-diacyl-sn-glycerol 3-phosphate) by esterifying an acyl-group to the sn-2 position of the glycerol backbone. PA is then transferred to the inner mitochondrial membrane to continue cardiolipin synthesis. Fourth, magnesium-dependent phosphatidate cytidylyltransferase catalyzes the conversion of PA into CDP-diacylglycerol. Fifth, CDP-diacylglycerol--glycerol-3-phosphate 3-phosphatidyltransferase synthesizes phosphatidylglycerophosphate (PGP). Sixth, phosphatidylglycerophosphatase and protein-tyrosine phosphatase dephosphorylates PGP to form phosphatidylglycerol (PG). Last, cardiolipin synthase catalyzes the synthesis of cardiolipin by transferring a phosphatidyl group from a second CDP-diacylglycerol to PG. It requires a divalent metal cation cofactor. Newly synthesized cardiolipins undergo remodeling, a process carried out by the enzyme tafazzin. A mutated tafazzin gene disrupts this post-synthetic remodeling and causes Barth syndrome (BTHS), an X-linked human disease (PMID: 16973164). BTHS patients seem to lack acyl specificity and consequently, many potential cardiolipin species can exist (PMID: 16226238).

## Reactions
1. NADH + Dihydroxyacetone phosphate + Hydrogen Ion => NAD + Glycerol 3-phosphate; catalyst: Glycerol-3-phosphate dehydrogenase [NAD(+)], cytoplasmic (GPD1)
2. Isotridecanoyl-CoA + Glycerol 3-phosphate => Coenzyme A + LPA(i-13:0/0:0); catalyst: Glycerol-3-phosphate acyltransferase 1, mitochondrial (GPAM)
3. LPA(i-13:0/0:0) + (9Z,11Z)-Octadecadienoyl-CoA => PA(i-13:0/18:2(9Z,11Z)) + Coenzyme A; catalyst: 1-acyl-sn-glycerol-3-phosphate acyltransferase epsilon (AGPAT5)
4. PA(i-13:0/18:2(9Z,11Z)) + Cytidine triphosphate => CDP-DG(i-13:0/18:2(9Z,11Z)) + Pyrophosphate; catalyst: Phosphatidate cytidylyltransferase 2 (CDS2); EC 2.7.7.41
5. CDP-DG(i-13:0/18:2(9Z,11Z)) + Glycerol 3-phosphate => Cytidine monophosphate + PGP(i-13:0/18:2(9Z,11Z)); catalyst: CDP-diacylglycerol--glycerol-3-phosphate 3-phosphatidyltransferase, mitochondrial (PGS1); EC 2.7.8.5
6. Water + PGP(i-13:0/18:2(9Z,11Z)) => PG(i-13:0/18:2(9Z,11Z)) + Phosphate; catalyst: Phosphatidylglycerophosphatase and protein-tyrosine phosphatase 1 (PTPMT1)
7. CDP-DG(18:2(9Z,11Z)/a-25:0) + PG(i-13:0/18:2(9Z,11Z)) => Cytidine monophosphate + CL(i-13:0/18:2(9Z,11Z)/18:2(9Z,11Z)/a-25:0); catalyst: Cardiolipin synthase (CRLS1)

## Linked pathways
Glycolysis via Dihydroxyacetone phosphate

## Proteins
Phosphatidate cytidylyltransferase 2 (CDS2, O95674); Cardiolipin synthase (CRLS1, Q9UJA2); CDP-diacylglycerol--glycerol-3-phosphate 3-phosphatidyltransferase, mitochondrial (PGS1, Q32NB8); Glycerol-3-phosphate acyltransferase 1, mitochondrial (GPAM, Q9HCL2); Glycerol-3-phosphate dehydrogenase [NAD(+)], cytoplasmic (GPD1, P21695); Phosphatidylglycerophosphatase and protein-tyrosine phosphatase 1 (PTPMT1, Q8WUK0); 1-acyl-sn-glycerol-3-phosphate acyltransferase epsilon (AGPAT5, Q9NUQ2)

## Metabolites
(9Z,11Z)-Octadecadienoyl-CoA; CDP-DG(18:2(9Z,11Z)/a-25:0); CDP-DG(i-13:0/18:2(9Z,11Z)); CL(i-13:0/18:2(9Z,11Z)/18:2(9Z,11Z)/a-25:0); Coenzyme A; Cytidine monophosphate; Cytidine triphosphate; Dihydroxyacetone phosphate; Glycerol 3-phosphate; Hydrogen Ion; Isotridecanoyl-CoA; LPA(i-13:0/0:0); NAD; NADH; PA(i-13:0/18:2(9Z,11Z)); PG(i-13:0/18:2(9Z,11Z)); PGP(i-13:0/18:2(9Z,11Z)); Phosphate; Pyrophosphate; Water

## References
PMID 16678169, PMID 21173190, PMID 22409430, PMID 18238778, PMID 16460752, PMID 24549054, PMID 7772607, PMID 14702039, PMID 17974005